A KEGG organism pathway
Organism: Pseudomonas solani PSBB082 (Prokaryotes > Bacteria > other Gammaproteobacteria > Pseudomonas)
Genes are placed on KEGG's reference pathway by orthology. The organism may not use every step.
Only part of this genome's gene assignments is listed here.

Genes
rnc (ACSC9U_03425): ribonuclease III [K03685; EC 3.1.26.3]

This pathway is Ribosome biogenesis in eukaryotes - Pseudomonas solani PSBB082.
KEGG pathway psob03008
Class: Genetic Information Processing > Translation

Ribosomes are the cellular factories responsible for making proteins. In eukaryotes, ribosome biogenesis involves the production and correct assembly of four rRNAs and about 80 ribosomal proteins. It requires hundreds of factors not present in the mature particle. In the absence of these proteins, ribosome biogenesis is stalled and cell growth is terminated even under optimal growth conditions. The primary pre-rRNA transcript is assembled into the 90S pre-ribosome, which contains both 40S and 60S assembly factors. Within this complex, the pre-rRNA is cleaved. pre-60S ribosomes are subjected to several sequential processing steps in the nucleoplasm involving numerous assembly intermediates before it is exported to the cytoplasm and matured into the 60S ribosomal subunit. The pre-40S ribosome is matured to the small ribosomal subunit in the cytoplasm by cleavage.
